# Fatty acid metabolism - Salmonella enterica subsp. enterica serovar Cubana
KEGG pathway seec01212
Organism: Salmonella enterica subsp. enterica serovar Cubana (Prokaryotes > Bacteria > Enterobacteria > Salmonella)
Genes are placed on KEGG's reference pathway by orthology. The organism may not use every step.
Class: Pathway map

## Fatty acid biosynthesis, elongation (module M00083, complete in this genome)
Step 1: Acetyl-[acyl-carrier protein] + Malonyl-[acyl-carrier protein] => Acetoacetyl-[acp]. Acetyl-[acyl-carrier protein] + Malonyl-[acyl-carrier protein] <=> Acetoacetyl-[acp] + CO2 + Acyl-carrier protein (R04355, EC 2.3.1.179, 2.3.1.41). Catalysed by 3-oxoacyl-[acyl-carrier-protein] synthase I: CFSAN002050_18820; 3-oxoacyl-[acyl-carrier-protein] synthase II: CFSAN002050_12375.
Step 2: Acetoacetyl-[acp] => (3R)-3-Hydroxybutanoyl-[acyl-carrier protein]. (3R)-3-Hydroxybutanoyl-[acyl-carrier protein] + NADP+ <=> Acetoacetyl-[acp] + NADPH + H+ (R04533, EC 1.1.1.100). Catalysed by 3-oxoacyl-[acyl-carrier protein] reductase: fabG (CFSAN002050_12365).
Step 3: (3R)-3-Hydroxybutanoyl-[acyl-carrier protein] => But-2-enoyl-[acyl-carrier protein]. (3R)-3-Hydroxybutanoyl-[acyl-carrier protein] <=> But-2-enoyl-[acyl-carrier protein] + H2O (R04428, EC 4.2.1.59). Catalysed by 3-hydroxyacyl-[acyl-carrier protein] dehydratase / trans-2-decenoyl-[acyl-carrier protein] isomerase: CFSAN002050_11725; 3-hydroxyacyl-[acyl-carrier-protein] dehydratase: CFSAN002050_07675.
Step 4: But-2-enoyl-[acyl-carrier protein] => Butyryl-[acp]. Butyryl-[acp] + NAD+ <=> But-2-enoyl-[acyl-carrier protein] + NADH + H+ (R04429, EC 1.3.1.9). Catalysed by enoyl-[acyl-carrier protein] reductase I: CFSAN002050_14955. Alternatively: Butyryl-[acp] + NADP+ <=> But-2-enoyl-[acyl-carrier protein] + NADPH + H+ (R04430, EC 1.3.1.10). Catalysed by enoyl-[acyl-carrier protein] reductase I: CFSAN002050_14955.
Step 5: Butyryl-[acp] + Malonyl-[acyl-carrier protein] => 3-Oxohexanoyl-[acp]. Butyryl-[acp] + Malonyl-[acyl-carrier protein] <=> 3-Oxohexanoyl-[acp] + CO2 + Acyl-carrier protein (R04952, EC 2.3.1.179, 2.3.1.41). Catalysed by 3-oxoacyl-[acyl-carrier-protein] synthase I: CFSAN002050_18820; 3-oxoacyl-[acyl-carrier-protein] synthase II: CFSAN002050_12375.
Step 6: 3-Oxohexanoyl-[acp] => (3R)-3-Hydroxyhexanoyl-[acyl-carrier protein]. (3R)-3-Hydroxyhexanoyl-[acyl-carrier protein] + NADP+ <=> 3-Oxohexanoyl-[acp] + NADPH + H+ (R04953, EC 1.1.1.100). Catalysed by 3-oxoacyl-[acyl-carrier protein] reductase: fabG.
Step 7: (3R)-3-Hydroxyhexanoyl-[acyl-carrier protein] => trans-Hex-2-enoyl-[acp]. (3R)-3-Hydroxyhexanoyl-[acyl-carrier protein] <=> trans-Hex-2-enoyl-[acp] + H2O (R04954, EC 4.2.1.59). Catalysed by 3-hydroxyacyl-[acyl-carrier protein] dehydratase / trans-2-decenoyl-[acyl-carrier protein] isomerase: CFSAN002050_11725; 3-hydroxyacyl-[acyl-carrier-protein] dehydratase: CFSAN002050_07675.
Step 8: trans-Hex-2-enoyl-[acp] => Hexanoyl-[acp]. Hexanoyl-[acp] + NAD+ <=> trans-Hex-2-enoyl-[acp] + NADH + H+ (R04955, EC 1.3.1.9). Catalysed by enoyl-[acyl-carrier protein] reductase I: CFSAN002050_14955. Alternatively: Hexanoyl-[acp] + NADP+ <=> trans-Hex-2-enoyl-[acp] + NADPH + H+ (R04956, EC 1.3.1.10). Catalysed by enoyl-[acyl-carrier protein] reductase I: CFSAN002050_14955.
Step 9: Hexanoyl-[acp] + Malonyl-[acyl-carrier protein] => 3-Oxooctanoyl-[acp]. Hexanoyl-[acp] + Malonyl-[acyl-carrier protein] <=> 3-Oxooctanoyl-[acp] + CO2 + Acyl-carrier protein (R04957, EC 2.3.1.179, 2.3.1.41). Catalysed by 3-oxoacyl-[acyl-carrier-protein] synthase I: CFSAN002050_18820; 3-oxoacyl-[acyl-carrier-protein] synthase II: CFSAN002050_12375.
Step 10: 3-Oxooctanoyl-[acp] => (3R)-3-Hydroxyoctanoyl-[acyl-carrier protein]. (3R)-3-Hydroxyoctanoyl-[acyl-carrier protein] + NADP+ <=> 3-Oxooctanoyl-[acp] + NADPH + H+ (R04536, EC 1.1.1.100). Catalysed by 3-oxoacyl-[acyl-carrier protein] reductase: fabG.
Step 11: (3R)-3-Hydroxyoctanoyl-[acyl-carrier protein] => trans-Oct-2-enoyl-[acp]. (3R)-3-Hydroxyoctanoyl-[acyl-carrier protein] <=> trans-Oct-2-enoyl-[acp] + H2O (R04537, EC 4.2.1.59). Catalysed by 3-hydroxyacyl-[acyl-carrier protein] dehydratase / trans-2-decenoyl-[acyl-carrier protein] isomerase: CFSAN002050_11725; 3-hydroxyacyl-[acyl-carrier-protein] dehydratase: CFSAN002050_07675.
Step 12: trans-Oct-2-enoyl-[acp] => Octanoyl-[acp]. Octanoyl-[acp] + NAD+ <=> trans-Oct-2-enoyl-[acp] + NADH + H+ (R04958, EC 1.3.1.9). Catalysed by enoyl-[acyl-carrier protein] reductase I: CFSAN002050_14955. Alternatively: Octanoyl-[acp] + NADP+ <=> trans-Oct-2-enoyl-[acp] + NADPH + H+ (R04959, EC 1.3.1.10). Catalysed by enoyl-[acyl-carrier protein] reductase I: CFSAN002050_14955.
Step 13: Octanoyl-[acp] + Malonyl-[acyl-carrier protein] => 3-Oxodecanoyl-[acp]. Octanoyl-[acp] + Malonyl-[acyl-carrier protein] <=> 3-Oxodecanoyl-[acp] + CO2 + Acyl-carrier protein (R04960, EC 2.3.1.179, 2.3.1.41). Catalysed by 3-oxoacyl-[acyl-carrier-protein] synthase I: CFSAN002050_18820; 3-oxoacyl-[acyl-carrier-protein] synthase II: CFSAN002050_12375.
Step 14: 3-Oxodecanoyl-[acp] => (3R)-3-Hydroxydecanoyl-[acyl-carrier protein]. (3R)-3-Hydroxydecanoyl-[acyl-carrier protein] + NADP+ <=> 3-Oxodecanoyl-[acp] + NADPH (R04534, EC 1.1.1.100). Catalysed by 3-oxoacyl-[acyl-carrier protein] reductase: fabG.
Step 15: (3R)-3-Hydroxydecanoyl-[acyl-carrier protein] => trans-Dec-2-enoyl-[acp]. (3R)-3-Hydroxydecanoyl-[acyl-carrier protein] <=> trans-Dec-2-enoyl-[acp] + H2O (R04535, EC 4.2.1.59). Catalysed by 3-hydroxyacyl-[acyl-carrier protein] dehydratase / trans-2-decenoyl-[acyl-carrier protein] isomerase: CFSAN002050_11725; 3-hydroxyacyl-[acyl-carrier-protein] dehydratase: CFSAN002050_07675.
Step 16: trans-Dec-2-enoyl-[acp] => Decanoyl-[acp]. Decanoyl-[acp] + NAD+ <=> trans-Dec-2-enoyl-[acp] + NADH + H+ (R04961, EC 1.3.1.9). Catalysed by enoyl-[acyl-carrier protein] reductase I: CFSAN002050_14955. Alternatively: Decanoyl-[acp] + NADP+ <=> trans-Dec-2-enoyl-[acp] + NADPH + H+ (R04962, EC 1.3.1.10). Catalysed by enoyl-[acyl-carrier protein] reductase I: CFSAN002050_14955.
Step 17: Decanoyl-[acp] + Malonyl-[acyl-carrier protein] => 3-Oxododecanoyl-[acp]. Decanoyl-[acp] + Malonyl-[acyl-carrier protein] <=> 3-Oxododecanoyl-[acp] + CO2 + Acyl-carrier protein (R04963, EC 2.3.1.179, 2.3.1.41). Catalysed by 3-oxoacyl-[acyl-carrier-protein] synthase I: CFSAN002050_18820; 3-oxoacyl-[acyl-carrier-protein] synthase II: CFSAN002050_12375.
Step 18: 3-Oxododecanoyl-[acp] => (3R)-3-Hydroxydodecanoyl-[acyl-carrier protein]. (3R)-3-Hydroxydodecanoyl-[acyl-carrier protein] + NADP+ <=> 3-Oxododecanoyl-[acp] + NADPH + H+ (R04964, EC 1.1.1.100). Catalysed by 3-oxoacyl-[acyl-carrier protein] reductase: fabG.
Step 19: (3R)-3-Hydroxydodecanoyl-[acyl-carrier protein] => trans-Dodec-2-enoyl-[acp]. (3R)-3-Hydroxydodecanoyl-[acyl-carrier protein] <=> trans-Dodec-2-enoyl-[acp] + H2O (R04965, EC 4.2.1.59). Catalysed by 3-hydroxyacyl-[acyl-carrier protein] dehydratase / trans-2-decenoyl-[acyl-carrier protein] isomerase: CFSAN002050_11725; 3-hydroxyacyl-[acyl-carrier-protein] dehydratase: CFSAN002050_07675.
Step 20: trans-Dodec-2-enoyl-[acp] => Dodecanoyl-[acyl-carrier protein]. Dodecanoyl-[acyl-carrier protein] + NAD+ <=> trans-Dodec-2-enoyl-[acp] + NADH + H+ (R04724, EC 1.3.1.9). Catalysed by enoyl-[acyl-carrier protein] reductase I: CFSAN002050_14955. Alternatively: Dodecanoyl-[acyl-carrier protein] + NADP+ <=> trans-Dodec-2-enoyl-[acp] + NADPH + H+ (R04725, EC 1.3.1.10). Catalysed by enoyl-[acyl-carrier protein] reductase I: CFSAN002050_14955.
Step 21: Dodecanoyl-[acyl-carrier protein] + Malonyl-[acyl-carrier protein] => 3-Oxotetradecanoyl-[acp]. Dodecanoyl-[acyl-carrier protein] + Malonyl-[acyl-carrier protein] <=> 3-Oxotetradecanoyl-[acp] + CO2 + Acyl-carrier protein (R04726, EC 2.3.1.179, 2.3.1.41). Catalysed by 3-oxoacyl-[acyl-carrier-protein] synthase I: CFSAN002050_18820; 3-oxoacyl-[acyl-carrier-protein] synthase II: CFSAN002050_12375.
Step 22: 3-Oxotetradecanoyl-[acp] => (3R)-3-Hydroxytetradecanoyl-[acyl-carrier protein]. (3R)-3-Hydroxytetradecanoyl-[acyl-carrier protein] + NADP+ <=> 3-Oxotetradecanoyl-[acp] + NADPH + H+ (R04566, EC 1.1.1.100). Catalysed by 3-oxoacyl-[acyl-carrier protein] reductase: fabG.
Step 23: (3R)-3-Hydroxytetradecanoyl-[acyl-carrier protein] => trans-Tetradec-2-enoyl-[acp]. (3R)-3-Hydroxytetradecanoyl-[acyl-carrier protein] <=> trans-Tetradec-2-enoyl-[acp] + H2O (R04568, EC 4.2.1.59). Catalysed by 3-hydroxyacyl-[acyl-carrier protein] dehydratase / trans-2-decenoyl-[acyl-carrier protein] isomerase: CFSAN002050_11725; 3-hydroxyacyl-[acyl-carrier-protein] dehydratase: CFSAN002050_07675.
Step 24: trans-Tetradec-2-enoyl-[acp] => Tetradecanoyl-[acp]. Tetradecanoyl-[acp] + NAD+ <=> trans-Tetradec-2-enoyl-[acp] + NADH + H+ (R04966, EC 1.3.1.9). Catalysed by enoyl-[acyl-carrier protein] reductase I: CFSAN002050_14955. Alternatively: Tetradecanoyl-[acp] + NADP+ <=> trans-Tetradec-2-enoyl-[acp] + NADPH + H+ (R04967, EC 1.3.1.10). Catalysed by enoyl-[acyl-carrier protein] reductase I: CFSAN002050_14955.
Step 25: Tetradecanoyl-[acp] + Malonyl-[acyl-carrier protein] => 3-Oxohexadecanoyl-[acp]. Tetradecanoyl-[acp] + Malonyl-[acyl-carrier protein] <=> 3-Oxohexadecanoyl-[acp] + CO2 + Acyl-carrier protein (R04968, EC 2.3.1.179, 2.3.1.41). Catalysed by 3-oxoacyl-[acyl-carrier-protein] synthase I: CFSAN002050_18820; 3-oxoacyl-[acyl-carrier-protein] synthase II: CFSAN002050_12375.
Step 26: 3-Oxohexadecanoyl-[acp] => (3R)-3-Hydroxypalmitoyl-[acyl-carrier protein]. (3R)-3-Hydroxypalmitoyl-[acyl-carrier protein] + NADP+ <=> 3-Oxohexadecanoyl-[acp] + NADPH + H+ (R04543, EC 1.1.1.100). Catalysed by 3-oxoacyl-[acyl-carrier protein] reductase: fabG.
Step 27: (3R)-3-Hydroxypalmitoyl-[acyl-carrier protein] => trans-Hexadec-2-enoyl-[acp]. (3R)-3-Hydroxypalmitoyl-[acyl-carrier protein] <=> trans-Hexadec-2-enoyl-[acp] + H2O (R04544, EC 4.2.1.59). Catalysed by 3-hydroxyacyl-[acyl-carrier protein] dehydratase / trans-2-decenoyl-[acyl-carrier protein] isomerase: CFSAN002050_11725; 3-hydroxyacyl-[acyl-carrier-protein] dehydratase: CFSAN002050_07675.
Step 28: trans-Hexadec-2-enoyl-[acp] => Hexadecanoyl-[acp]. Hexadecanoyl-[acp] + NAD+ <=> trans-Hexadec-2-enoyl-[acp] + NADH + H+ (R04969, EC 1.3.1.9). Catalysed by enoyl-[acyl-carrier protein] reductase I: CFSAN002050_14955. Alternatively: Hexadecanoyl-[acp] + NADP+ <=> trans-Hexadec-2-enoyl-[acp] + NADPH + H+ (R04970, EC 1.3.1.10). Catalysed by enoyl-[acyl-carrier protein] reductase I: CFSAN002050_14955.

## beta-Oxidation (module M00087, complete in this genome)
Step 1: Palmitoyl-CoA => trans-Hexadec-2-enoyl-CoA. Palmitoyl-CoA + FAD <=> trans-Hexadec-2-enoyl-CoA + FADH2 (R01279, EC 1.3.99.-). Catalysed by acyl-CoA dehydrogenase: fadE (CFSAN002050_08145).
Step 2: trans-Hexadec-2-enoyl-CoA <=> (S)-3-Hydroxyhexadecanoyl-CoA. (S)-3-Hydroxyhexadecanoyl-CoA <=> trans-Hexadec-2-enoyl-CoA + H2O (R04738, EC 4.2.1.17). Catalysed by 3-hydroxyacyl-CoA dehydrogenase / enoyl-CoA hydratase / 3-hydroxybutyryl-CoA epimerase: fadJ (CFSAN002050_18870); 3-hydroxyacyl-CoA dehydrogenase / enoyl-CoA hydratase / 3-hydroxybutyryl-CoA epimerase / enoyl-CoA isomerase: fadB (CFSAN002050_02795).
Step 3: (S)-3-Hydroxyhexadecanoyl-CoA <=> 3-Oxopalmitoyl-CoA. (S)-3-Hydroxyhexadecanoyl-CoA + NAD+ <=> 3-Oxopalmitoyl-CoA + NADH + H+ (R04737, EC 1.1.1.35). Catalysed by 3-hydroxyacyl-CoA dehydrogenase / enoyl-CoA hydratase / 3-hydroxybutyryl-CoA epimerase: fadJ; 3-hydroxyacyl-CoA dehydrogenase / enoyl-CoA hydratase / 3-hydroxybutyryl-CoA epimerase / enoyl-CoA isomerase: fadB.
Step 4: 3-Oxopalmitoyl-CoA <=> Tetradecanoyl-CoA + Acetyl-CoA. Tetradecanoyl-CoA + Acetyl-CoA <=> CoA + 3-Oxopalmitoyl-CoA (R03991, EC 2.3.1.16). Catalysed by acetyl-CoA acyltransferase: fadA (CFSAN002050_02790), fadA (CFSAN002050_18875).
Step 5: Tetradecanoyl-CoA => trans-Tetradec-2-enoyl-CoA. Tetradecanoyl-CoA + FAD <=> trans-Tetradec-2-enoyl-CoA + FADH2 (R03990, EC 1.3.99.-). Catalysed by acyl-CoA dehydrogenase: fadE.
Step 6: trans-Tetradec-2-enoyl-CoA <=> (S)-3-Hydroxytetradecanoyl-CoA. (S)-3-Hydroxytetradecanoyl-CoA <=> trans-Tetradec-2-enoyl-CoA + H2O (R04740, EC 4.2.1.17). Catalysed by 3-hydroxyacyl-CoA dehydrogenase / enoyl-CoA hydratase / 3-hydroxybutyryl-CoA epimerase: fadJ; 3-hydroxyacyl-CoA dehydrogenase / enoyl-CoA hydratase / 3-hydroxybutyryl-CoA epimerase / enoyl-CoA isomerase: fadB.
Step 7: (S)-3-Hydroxytetradecanoyl-CoA <=> 3-Oxotetradecanoyl-CoA. (S)-3-Hydroxytetradecanoyl-CoA + NAD+ <=> 3-Oxotetradecanoyl-CoA + NADH (R04739, EC 1.1.1.35). Catalysed by 3-hydroxyacyl-CoA dehydrogenase / enoyl-CoA hydratase / 3-hydroxybutyryl-CoA epimerase: fadJ; 3-hydroxyacyl-CoA dehydrogenase / enoyl-CoA hydratase / 3-hydroxybutyryl-CoA epimerase / enoyl-CoA isomerase: fadB.
Step 8: 3-Oxotetradecanoyl-CoA <=> Lauroyl-CoA + Acetyl-CoA. Lauroyl-CoA + Acetyl-CoA <=> CoA + 3-Oxotetradecanoyl-CoA (R03858, EC 2.3.1.16). Catalysed by acetyl-CoA acyltransferase: fadA.
Step 9: Lauroyl-CoA => 2-trans-Dodecenoyl-CoA. Lauroyl-CoA + FAD <=> 2-trans-Dodecenoyl-CoA + FADH2 (R03857, EC 1.3.99.-). Catalysed by acyl-CoA dehydrogenase: fadE.
Step 10: 2-trans-Dodecenoyl-CoA <=> (S)-3-Hydroxydodecanoyl-CoA. (S)-3-Hydroxydodecanoyl-CoA <=> 2-trans-Dodecenoyl-CoA + H2O (R04170, EC 4.2.1.17). Catalysed by 3-hydroxyacyl-CoA dehydrogenase / enoyl-CoA hydratase / 3-hydroxybutyryl-CoA epimerase: fadJ; 3-hydroxyacyl-CoA dehydrogenase / enoyl-CoA hydratase / 3-hydroxybutyryl-CoA epimerase / enoyl-CoA isomerase: fadB.
Step 11: (S)-3-Hydroxydodecanoyl-CoA <=> 3-Oxododecanoyl-CoA. (S)-3-Hydroxydodecanoyl-CoA + NAD+ <=> 3-Oxododecanoyl-CoA + NADH + H+ (R04741, EC 1.1.1.35). Catalysed by 3-hydroxyacyl-CoA dehydrogenase / enoyl-CoA hydratase / 3-hydroxybutyryl-CoA epimerase: fadJ; 3-hydroxyacyl-CoA dehydrogenase / enoyl-CoA hydratase / 3-hydroxybutyryl-CoA epimerase / enoyl-CoA isomerase: fadB.
Step 12: 3-Oxododecanoyl-CoA <=> Decanoyl-CoA + Acetyl-CoA. Decanoyl-CoA + Acetyl-CoA <=> CoA + 3-Oxododecanoyl-CoA (R04742, EC 2.3.1.16). Catalysed by acetyl-CoA acyltransferase: fadA.
Step 13: Decanoyl-CoA => trans-Dec-2-enoyl-CoA. Decanoyl-CoA + FAD <=> trans-Dec-2-enoyl-CoA + FADH2 (R04754, EC 1.3.99.-). Catalysed by acyl-CoA dehydrogenase: fadE.
Step 14: trans-Dec-2-enoyl-CoA <=> (S)-Hydroxydecanoyl-CoA. (S)-Hydroxydecanoyl-CoA <=> trans-Dec-2-enoyl-CoA + H2O (R04744, EC 4.2.1.17). Catalysed by 3-hydroxyacyl-CoA dehydrogenase / enoyl-CoA hydratase / 3-hydroxybutyryl-CoA epimerase: fadJ; 3-hydroxyacyl-CoA dehydrogenase / enoyl-CoA hydratase / 3-hydroxybutyryl-CoA epimerase / enoyl-CoA isomerase: fadB.
Step 15: (S)-Hydroxydecanoyl-CoA <=> 3-Oxodecanoyl-CoA. Reaction R04743. No gene is listed for this step.
Step 16: 3-Oxodecanoyl-CoA <=> Octanoyl-CoA + Acetyl-CoA. Octanoyl-CoA + Acetyl-CoA <=> CoA + 3-Oxodecanoyl-CoA (R03778, EC 2.3.1.16). Catalysed by acetyl-CoA acyltransferase: fadA.
Step 17: Octanoyl-CoA => trans-Oct-2-enoyl-CoA. Octanoyl-CoA + FAD <=> trans-Oct-2-enoyl-CoA + FADH2 (R03777, EC 1.3.99.-). Catalysed by acyl-CoA dehydrogenase: fadE.
Step 18: trans-Oct-2-enoyl-CoA <=> (S)-3-Hydroxyoctanoyl-CoA. (S)-3-Hydroxyoctanoyl-CoA <=> trans-Oct-2-enoyl-CoA + H2O (R04746, EC 4.2.1.17). Catalysed by 3-hydroxyacyl-CoA dehydrogenase / enoyl-CoA hydratase / 3-hydroxybutyryl-CoA epimerase: fadJ; 3-hydroxyacyl-CoA dehydrogenase / enoyl-CoA hydratase / 3-hydroxybutyryl-CoA epimerase / enoyl-CoA isomerase: fadB.
Step 19: (S)-3-Hydroxyoctanoyl-CoA <=> 3-Oxooctanoyl-CoA. (S)-3-Hydroxyoctanoyl-CoA + NAD+ <=> 3-Oxooctanoyl-CoA + NADH + H+ (R04745, EC 1.1.1.35). Catalysed by 3-hydroxyacyl-CoA dehydrogenase / enoyl-CoA hydratase / 3-hydroxybutyryl-CoA epimerase: fadJ; 3-hydroxyacyl-CoA dehydrogenase / enoyl-CoA hydratase / 3-hydroxybutyryl-CoA epimerase / enoyl-CoA isomerase: fadB.
Step 20: 3-Oxooctanoyl-CoA <=> Hexanoyl-CoA + Acetyl-CoA. Hexanoyl-CoA + Acetyl-CoA <=> CoA + 3-Oxooctanoyl-CoA (R04747, EC 2.3.1.16). Catalysed by acetyl-CoA acyltransferase: fadA.
Step 21: Hexanoyl-CoA => trans-Hex-2-enoyl-CoA. Hexanoyl-CoA + FAD <=> trans-Hex-2-enoyl-CoA + FADH2 (R04751, EC 1.3.99.-). Catalysed by acyl-CoA dehydrogenase: fadE.
Step 22: trans-Hex-2-enoyl-CoA <=> (S)-Hydroxyhexanoyl-CoA. (S)-Hydroxyhexanoyl-CoA <=> trans-Hex-2-enoyl-CoA + H2O (R04749, EC 4.2.1.17). Catalysed by 3-hydroxyacyl-CoA dehydrogenase / enoyl-CoA hydratase / 3-hydroxybutyryl-CoA epimerase: fadJ; 3-hydroxyacyl-CoA dehydrogenase / enoyl-CoA hydratase / 3-hydroxybutyryl-CoA epimerase / enoyl-CoA isomerase: fadB.
Step 23: (S)-Hydroxyhexanoyl-CoA <=> 3-Oxohexanoyl-CoA. (S)-Hydroxyhexanoyl-CoA + NAD+ <=> 3-Oxohexanoyl-CoA + NADH + H+ (R04748, EC 1.1.1.35). Catalysed by 3-hydroxyacyl-CoA dehydrogenase / enoyl-CoA hydratase / 3-hydroxybutyryl-CoA epimerase: fadJ; 3-hydroxyacyl-CoA dehydrogenase / enoyl-CoA hydratase / 3-hydroxybutyryl-CoA epimerase / enoyl-CoA isomerase: fadB.
Step 24: 3-Oxohexanoyl-CoA <=> Butanoyl-CoA + Acetyl-CoA. Acetyl-CoA + Butanoyl-CoA <=> CoA + 3-Oxohexanoyl-CoA (R01177, EC 2.3.1.16, 2.3.1.9). Catalysed by acetyl-CoA C-acetyltransferase: CFSAN002050_21450; acetyl-CoA acyltransferase: fadA.
Step 25: Butanoyl-CoA <=> Crotonoyl-CoA. Butanoyl-CoA + FAD <=> FADH2 + Crotonoyl-CoA (R01175, EC 1.3.99.-). Catalysed by acyl-CoA dehydrogenase: fadE.
Step 26: Crotonoyl-CoA <=> (S)-3-Hydroxybutanoyl-CoA. (S)-3-Hydroxybutanoyl-CoA <=> Crotonoyl-CoA + H2O (R03026, EC 4.2.1.17). Catalysed by 3-hydroxyacyl-CoA dehydrogenase / enoyl-CoA hydratase / 3-hydroxybutyryl-CoA epimerase: fadJ; 3-hydroxyacyl-CoA dehydrogenase / enoyl-CoA hydratase / 3-hydroxybutyryl-CoA epimerase / enoyl-CoA isomerase: fadB.
Step 27: (S)-3-Hydroxybutanoyl-CoA <=> Acetoacetyl-CoA. (S)-3-Hydroxybutanoyl-CoA + NAD+ <=> Acetoacetyl-CoA + NADH + H+ (R01975, EC 1.1.1.35). Catalysed by 3-hydroxyacyl-CoA dehydrogenase / enoyl-CoA hydratase / 3-hydroxybutyryl-CoA epimerase: fadJ; 3-hydroxyacyl-CoA dehydrogenase / enoyl-CoA hydratase / 3-hydroxybutyryl-CoA epimerase / enoyl-CoA isomerase: fadB.
Step 28: Acetoacetyl-CoA <=> Acetyl-CoA. 2 Acetyl-CoA <=> CoA + Acetoacetyl-CoA (R00238, EC 2.3.1.16, 2.3.1.9). Catalysed by acetyl-CoA C-acetyltransferase: CFSAN002050_21450; acetyl-CoA acyltransferase: fadA.

## Fatty acid biosynthesis, initiation (module M00082, complete in this genome)
Step 1: Acetyl-CoA => Malonyl-CoA. ATP + Acetyl-CoA + HCO3- <=> ADP + Orthophosphate + Malonyl-CoA (R00742, EC 6.4.1.2). Catalysed by acetyl-CoA carboxylase, biotin carboxylase subunit: CFSAN002050_23870; acetyl-CoA carboxylase carboxyl transferase subunit alpha: CFSAN002050_07700; acetyl-CoA carboxylase carboxyl transferase subunit beta: CFSAN002050_18765; acetyl-CoA carboxylase biotin carboxyl carrier protein: CFSAN002050_23865.
Step 2: Malonyl-CoA => Malonyl-[acyl-carrier protein]. Malonyl-CoA + Acyl-carrier protein <=> CoA + Malonyl-[acyl-carrier protein] (R01626, EC 2.3.1.39). Catalysed by [acyl-carrier-protein] S-malonyltransferase: CFSAN002050_12360.
Step 3: From the substrate of step 1: Acetyl-CoA => Acetyl-[acyl-carrier protein]. Reaction R01624. No gene is listed for this step.
Step 4: Acetyl-[acyl-carrier protein] + Malonyl-[acyl-carrier protein] => Acetoacetyl-[acp]. Reaction R04355 (CFSAN002050_18820, CFSAN002050_12375), as in step 1 of module M00083.
  Alternative to steps 3-4: Acetyl-CoA + Malonyl-[acyl-carrier protein] => Acetoacetyl-[acp]. Acetyl-CoA + Malonyl-[acyl-carrier protein] <=> Acetoacetyl-[acp] + CoA + CO2 (R10707, EC 2.3.1.180). Catalysed by 3-oxoacyl-[acyl-carrier-protein] synthase III: CFSAN002050_12355.

## Further reactions
  Hexadecanoic acid => Palmitoyl-CoA. ATP + Hexadecanoic acid + CoA <=> AMP + Palmitoyl-CoA + Diphosphate (R01280, EC 6.2.1.3). Catalysed by long-chain-fatty-acid---CoA ligase: CFSAN002050_15570.
  Hexadecanoyl-[acp] => 3-Oxostearoyl-[acp]. Hexadecanoyl-[acp] + Malonyl-[acyl-carrier protein] <=> 3-Oxostearoyl-[acp] + Acyl-carrier protein + CO2 (R07762, EC 2.3.1.179, 2.3.1.41). Catalysed by 3-oxoacyl-[acyl-carrier-protein] synthase I: CFSAN002050_18820; 3-oxoacyl-[acyl-carrier-protein] synthase II: CFSAN002050_12375.
  3-Oxostearoyl-[acp] => (3R)-3-Hydroxyoctadecanoyl-[acyl-carrier protein]. 3-Oxostearoyl-[acp] + NADPH + H+ <=> (3R)-3-Hydroxyoctadecanoyl-[acyl-carrier protein] + NADP+ (R07763, EC 1.1.1.100). Catalysed by 3-oxoacyl-[acyl-carrier protein] reductase: fabG.
  (3R)-3-Hydroxyoctadecanoyl-[acyl-carrier protein] => (2E)-Octadecenoyl-[acp]. (3R)-3-Hydroxyoctadecanoyl-[acyl-carrier protein] <=> (2E)-Octadecenoyl-[acp] + H2O (R07764, EC 2.3.1.-, 4.2.1.-). Catalysed by 3-hydroxyacyl-[acyl-carrier-protein] dehydratase: CFSAN002050_07675.
  (2E)-Octadecenoyl-[acp] => Octadecanoyl-[acyl-carrier protein]. (2E)-Octadecenoyl-[acp] + NADH + H+ <=> Octadecanoyl-[acyl-carrier protein] + NAD+ (R07765, EC 1.3.1.9). Catalysed by enoyl-[acyl-carrier protein] reductase I: CFSAN002050_14955.

## Modules complete in this genome
  beta-Oxidation, acyl-CoA synthesis (M00086)
  Fatty acid biosynthesis, initiation (M00082)
  Fatty acid biosynthesis, elongation (M00083)
  beta-Oxidation (M00087)
